Cardiolipin Biosynthesis CL(i-12:0/a-25:0/i-17:0/i-22:0)[rac] (SMP0426945)

Organism: Mus musculus
Category: Metabolite Pathway / Metabolic

Summary
Cardiolipin (CL) is an important component of the inner mitochondrial membrane where it constitutes about 20% of the total lipid composition. It is essential for the optimal function of numerous enzymes that are involved in mitochondrial energy metabolism (Wikipedia). Cardiolipin biosynthesis occurs mainly in the mitochondria, but there also exists an alternative synthesis route for CDP-diacylglycerol that takes place in the endoplasmic reticulum. This second route may supplement this pathway. All membrane-localized enzymes are coloured dark green in the image. First, dihydroxyacetone phosphate (or glycerone phosphate) from glycolysis is used by the cytosolic enzyme glycerol-3-phosphate dehydrogenase [NAD(+)] to synthesize sn-glycerol 3-phosphate. Second, the mitochondrial outer membrane enzyme glycerol-3-phosphate acyltransferase esterifies an acyl-group to the sn-1 position of sn-glycerol 3-phosphate to form 1-acyl-sn-glycerol 3-phosphate (lysophosphatidic acid or LPA). Third, the enzyme 1-acyl-sn-glycerol-3-phosphate acyltransferase converts LPA into phosphatidic acid (PA or 1,2-diacyl-sn-glycerol 3-phosphate) by esterifying an acyl-group to the sn-2 position of the glycerol backbone. PA is then transferred to the inner mitochondrial membrane to continue cardiolipin synthesis. Fourth, magnesium-dependent phosphatidate cytidylyltransferase catalyzes the conversion of PA into CDP-diacylglycerol. Fifth, CDP-diacylglycerol--glycerol-3-phosphate 3-phosphatidyltransferase synthesizes phosphatidylglycerophosphate (PGP). Sixth, phosphatidylglycerophosphatase and protein-tyrosine phosphatase dephosphorylates PGP to form phosphatidylglycerol (PG). Last, cardiolipin synthase catalyzes the synthesis of cardiolipin by transferring a phosphatidyl group from a second CDP-diacylglycerol to PG. It requires a divalent metal cation cofactor.

References
PMID 3027100, PMID 3755721, PMID 3015943, PMID 1721057, PMID 16682971, PMID 16141072